SRR9206397.asm1 (Gibbons-Lab/2021_microbiome_course_data): 4 hydroxyphenylacetate catabolism
Organism: an organism or community that the file does not name
5 reactions and 1 gene.
The model file names no subsystems; reactions are grouped by the subsystem or pathway that their identifiers have in BiGG, VMH, KEGG or MetaCyc, so a group may be only a fragment of its pathway.

reaction | equation | compartment | EC | gene rule | PMID
HPA3MO: 4 hydroxyphenylacetate 3 monooxygenase nadh | 4-Hydroxyphenylacetate + H+ + NADH + O2 → 3-4-Dihydroxyphenylacetate + H2O + NAD+ | cytosol | 1.14.14.9 | - | -
DHPDO: 3 4 dihydroxyphenylacetate 2 3 dioxygenase | 3-4-Dihydroxyphenylacetate + O2 → 2-Hydroxy-5-carboxymethylmuconate-Semialdehyde + H+ | cytosol | 1.13.11.15 | - | -
CMCMSAD: 4 carboxy 2 hydroxymuconate 6 semialdehyde dehydrogenase | 2-Hydroxy-5-carboxymethylmuconate-Semialdehyde + H2O + NAD+ → 5-Carboxymethyl-2-hydroxymuconate + 2 H+ + NADH | cytosol | 1.1.1.312, 1.2.1.60 | - | -
CMHMI: 5 carboxymethyl 2 hydroxymuconate delta isomerase | 5-Carboxymethyl-2-hydroxymuconate → 5-Carboxy-2-oxohept-3-enedioate | cytosol | 5.3.3.10 | - | -
OPTCCL: 5 carboxy 2 oxohept 3 enedioate decarboxylation | 5-Carboxy-2-oxohept-3-enedioate + H+ → 2-Hydroxyhepta-2-4-dienedioate + CO2 | cytosol | - | k141_81_42 | -